alpha-Linolenic acid metabolism - Rhodococcus sp. D-6
KEGG pathway rhox00592
Organism: Rhodococcus sp. D-6 (Prokaryotes > Bacteria > Actinomycetota > Rhodococcus)
Genes are placed on KEGG's reference pathway by orthology. The organism may not use every step.
Class: Metabolism > Lipid metabolism

Reactions
OPC8-CoA => trans-2-Enoyl-OPC8-CoA. OPC8-CoA + FAD <=> trans-2-Enoyl-OPC8-CoA + FADH2 (R07888, EC 1.3.3.6). Catalysed by acyl-CoA oxidase: RBB84_14045.
3-Oxo-OPC8-CoA => OPC6-CoA. OPC6-CoA + Acetyl-CoA <=> CoA + 3-Oxo-OPC8-CoA (R07891, EC 2.3.1.16). Catalysed by acetyl-CoA acyltransferase: RBB84_04825, RBB84_20200, RBB84_21880, RBB84_23770, RBB84_23995.
OPC6-CoA => trans-2-Enoyl-OPC6-CoA. OPC6-CoA + FAD <=> trans-2-Enoyl-OPC6-CoA + FADH2 (R07892, EC 1.3.3.6). Catalysed by acyl-CoA oxidase: RBB84_14045.
3-Oxo-OPC6-CoA => OPC4-CoA. OPC4-CoA + Acetyl-CoA <=> CoA + 3-Oxo-OPC6-CoA (R07895, EC 2.3.1.16). Catalysed by acetyl-CoA acyltransferase: RBB84_04825, RBB84_20200, RBB84_21880, RBB84_23770, RBB84_23995.
OPC4-CoA => trans-2-Enoyl-OPC4-CoA. OPC4-CoA + FAD <=> trans-2-Enoyl-OPC4-CoA + FADH2 (R07896, EC 1.3.3.6). Catalysed by acyl-CoA oxidase: RBB84_14045.
3-Oxo-OPC4-CoA => (+)-7-Isojasmonic acid CoA. (+)-7-Isojasmonic acid CoA + Acetyl-CoA <=> CoA + 3-Oxo-OPC4-CoA (R07899, EC 2.3.1.16). Catalysed by acetyl-CoA acyltransferase: RBB84_04825, RBB84_20200, RBB84_21880, RBB84_23770, RBB84_23995.
